One subsystem of GEM_ADVE_OB3b_pMMO_DC (junwony/OB3b_GEM), a genome-scale metabolic model of an organism or community that the file does not name: 8 reactions and 7 genes.
The model file names no subsystems; reactions are grouped by the subsystem or pathway that their identifiers have in BiGG, VMH, KEGG or MetaCyc, so a group may be only a fragment of its pathway.

1. ATP:4-amino-5-hydroxymethyl-2-methylpyrimidine 5-phosphotransferase, EC 2.7.1.49
   ATP + Toxopyrimidine <=> ADP + H+ + 4-Amino-5-phosphomethyl-2-methylpyrimidine  (cytosol)
   Genes: ADVE02_v2_12380

2. ATP:4-amino-2-methyl-5-phosphomethylpyrimidine phosphotransferase, EC 2.7.4.7
   ATP + H+ + 4-Amino-5-phosphomethyl-2-methylpyrimidine <=> ADP + 4-Amino-2-methyl-5-diphosphomethylpyrimidine  (cytosol)
   Genes: ADVE02_v2_12380

3. 2-methyl-4-amino-5-hydroxymethylpyrimidine-diphosphate:4-methyl-5-(2-phosphoethyl)-thiazole 2-methyl-4-aminopyridine-5-methenyltransferase, EC 2.5.1.3
   4-Methyl-5--2-phosphoethyl-thiazole + 4-Amino-2-methyl-5-diphosphomethylpyrimidine <=> PPi + Thiamine phosphate  (cytosol)
   Genes: ADVE02_v2_12145 and ADVE02_v2_13224

4. ATP:thiamin-phosphate phosphotransferase, EC 2.7.4.16
   ATP + H+ + Thiamine phosphate <=> ADP + TPP  (cytosol)
   Genes: ADVE02_v2_11021

5. 5-amino-1-(5-phospho-D-ribosyl)imidazole formate-lyase (decarboxylating, 4-amino-2-methyl-5-phosphomethylpyrimidine-forming), EC 4.1.99.17
   S-Adenosyl-L-methionine + AIR <=> CO + Formate + L-Methionine + H+ + 4-Amino-5-phosphomethyl-2-methylpyrimidine + 5'-Deoxyadenosine  (cytosol)
   Genes: ADVE02_v2_14134

6. glycine oxidase, EC 1.4.3.19
   Glycine => 3 H+ + Iminoglycine  (cytosol)
   Genes: ADVE02_v2_12142

7. 1-Deoxy-D-xylulose-5-phosphate pyruvate-lyase (carboxylating), EC 2.2.1.7
   Pyruvate + H+ + Glyceraldehyde3-phosphate => CO2 + 1-deoxy-D-xylulose5-phosphate  (cytosol)
   Genes: ADVE02_v2_13200

8. ATP:thiamine diphosphotransferase, EC 2.7.6.2
   ATP + Thiamin => H+ + TPP + AMP  (cytosol)

Genes: ADVE02_v2_12145, ADVE02_v2_13224, ADVE02_v2_12380, ADVE02_v2_12142, ADVE02_v2_13200, ADVE02_v2_11021, ADVE02_v2_14134

Subsystem: Thiamine metabolism